A KEGG organism pathway
Organism: Nonomuraea gerenzanensis (Prokaryotes > Bacteria > Actinomycetota > Nonomuraea)
Projected from a reference pathway through KEGG orthologs, so not all of it need apply to this organism.
Only part of this genome's gene assignments is listed here.

Reactions
Sulfate => Adenylyl sulfate. ATP + Sulfate <=> Diphosphate + Adenylyl sulfate (R00529, EC 2.7.7.4). Catalysed by sulfate adenylyltransferase subunit 1: cysN (LCN96_42675), cysN (LCN96_50505); sulfate adenylyltransferase subunit 2: cysD (LCN96_42670), cysD (LCN96_50510); sulfate adenylyltransferase: cysC (LCN96_50445).
Hydrogen sulfide => L-Cysteine. O-Acetyl-L-serine + Hydrogen sulfide <=> L-Cysteine + Acetate (R00897, EC 2.5.1.47). Catalysed by cysteine synthase: LCN96_47500.

Name of this pathway: Sulfur cycle - Nonomuraea gerenzanensis
KEGG pathway ngn01320
Class: Pathway map
